Pentose phosphate pathway in Staphylococcus aureus subsp aureus VRS7
Subsystem of AGORA2 Staphylococcus aureus subsp aureus VRS7, a genome-scale metabolic model of Staphylococcus aureus subsp aureus VRS7, version 2.01. It holds 20 reactions and 19 genes.

1. Deoxyribokinase (DRBK), EC 2.7.1.15
   ATP + 2-deoxy-D-ribose → 2-deoxy-D-ribose 5-phosphate(2-) + ADP + H+  (cytosol)
   Genes: MQM_RS05930
   Rhea 30874; KEGG R02750; MetaNetX MNXR97781

2. 2-Deoxy-D-ribose-5-phosphate acetaldehyde-lyase (DRPAr), EC 4.1.2.4
   2-deoxy-D-ribose 5-phosphate(2-) ⇌ Acetaldehyde + Glyceraldehyde 3-phosphate  (cytosol)
   Genes: MQM_RS05250 or MQM_RS15715
   MetaNetX MNXR50871

3. Transaldolase (TALA), EC 2.2.1.2
   Glyceraldehyde 3-phosphate + Sedoheptulose 7-phosphate ⇌ D-Erythrose 4-phosphate + D-Fructose 6-phosphate  (cytosol)
   Genes: 1116220.3.1716_41.peg
   KEGG R01827; MetaNetX MNXR104715

4. Sedoheptulose 1,7-bisphosphate D-glyceraldehyde-3-phosphate-lyase (FBA3), EC 4.1.2.13
   Sedoheptulose 1,7-bisphosphate ⇌ Dihydroxyacetone phosphate + D-Erythrose 4-phosphate  (cytosol)
   Genes: MQM_RS15650 or MQM_RS18215
   MetaNetX MNXR2186

5. Transketolase (TKT2), EC 2.2.1.1
   D-Erythrose 4-phosphate + D-xylulose 5-phosphate(2-) ⇌ D-Fructose 6-phosphate + Glyceraldehyde 3-phosphate  (cytosol)
   Genes: 1116220.3.1289_42.peg
   KEGG R01830; MetaNetX MNXR104869

6. Transketolase (TKT1), EC 2.2.1.1
   alpha-D-Ribose 5-phosphate + D-xylulose 5-phosphate(2-) ⇌ Glyceraldehyde 3-phosphate + Sedoheptulose 7-phosphate  (cytosol)
   Genes: 1116220.3.1289_42.peg
   MetaNetX MNXR104868

7. ATPSedoheptulose 7-phosphate 1-phosphotransferase (PFK_3), EC 2.7.1.11
   ATP + Sedoheptulose 7-phosphate → ADP + H+ + Sedoheptulose 1,7-bisphosphate  (cytosol)
   Genes: MQM_RS13310
   MetaNetX MNXR4174

8. 2-Deoxy-D-Ribose 1-Phosphate 1, 5-Phosphomutase Ec:5.4.2.7 (r0570)
   2-Deoxy-D-ribose 1-phosphate ⇌ 2-deoxy-D-ribose 5-phosphate(2-)  (cytosol)
   Genes: MQM_RS05255
   MetaNetX MNXR4396

9. glucose 6-phosphate dehydrogenase (G6PDH2)
   D-Glucose 6-phosphate + NADP+ → 6-phospho-D-glucono-1,5-lactone + H+ + NADPH  (cytosol)
   Genes: MQM_RS12345

10. 6-Phosphogluconolactonase (PGL), EC 3.1.1.31
   6-phospho-D-glucono-1,5-lactone + H2O → 6-Phospho-D-gluconate + H+  (cytosol)
   Genes: 1116220.3.1858_32.peg
   Rhea 12559; KEGG R02035; MetaNetX MNXR102539

11. Phosphogluconate Dehydrogenase (GND), EC 1.1.1.351, 1.1.1.44
   6-Phospho-D-gluconate + NADP+ → CO2 + NADPH + D-ribulose 5-phosphate(2-)  (cytosol)
   Genes: 1116220.3.1460_18.peg
   Rhea 10119; KEGG R01528; MetaNetX MNXR100389

12. Ribulose 5-Phosphate 3-Epimerase (RPE), EC 5.1.3.1
   D-ribulose 5-phosphate(2-) ⇌ D-xylulose 5-phosphate(2-)  (cytosol)
   Genes: MQM_RS10790
   KEGG R01529; MetaNetX MNXR104083

13. Ribose-5-Phosphate Isomerase (RPI), EC 5.3.1.6
   alpha-D-Ribose 5-phosphate ⇌ D-ribulose 5-phosphate(2-)  (cytosol)
   Genes: MQM_RS16745
   MetaNetX MNXR104084

14. gluconokinase (GNK), EC 2.7.1.12
   ATP + D-gluconate → 6-Phospho-D-gluconate + ADP + H+  (cytosol)
   Genes: MQM_RS17670
   Rhea 19436; KEGG R01737; MetaNetX MNXR100390

15. Phosphopentomutase (PPM), EC 5.4.2.-, 5.4.2.2, 5.4.2.7
   alpha-D-Ribose 1-phosphate ⇌ alpha-D-Ribose 5-phosphate  (cytosol)
   Genes: MQM_RS05255
   MetaNetX MNXR103115

16. Phosphoribosylpyrophosphate Synthetase (PRPPS), EC 2.7.6.1
   ATP + alpha-D-Ribose 5-phosphate ⇌ AMP + H+ + 5-Phospho-alpha-D-ribose 1-diphosphate  (cytosol)
   Genes: MQM_RS07015
   MetaNetX MNXR103215

17. Ribokinase (RBK), EC 2.7.1.15
   ATP + D-ribose → ADP + H+ + alpha-D-Ribose 5-phosphate  (cytosol)
   Genes: MQM_RS05930
   MetaNetX MNXR103431

18. D-Ribulokinase (RBK_D), EC 2.7.1.47
   ATP + D-ribulose → ADP + H+ + D-ribulose 5-phosphate(2-)  (cytosol)
   Genes: MQM_RS07340

19. L-ribulokinase (L-ribulose) (RBK_L1), EC 2.7.1.16
   ATP + L-Ribulose → ADP + H+ + L-Ribulose 5-phosphate  (cytosol)
   Genes: MQM_RS07340
   MetaNetX MNXR5448

20. Xylitol Dehydrogenase (D-Xyulose-Forming) (XYLTD_Dr), EC 1.1.1.9
   NAD+ + xylitol ⇌ H+ + NADH + D-xylulose  (cytosol)
   Genes: MQM_RS05865 or MQM_RS05845
   MetaNetX MNXR84426